Organism: Mus musculus
Category: Metabolite Pathway / Metabolic
Propagated by homology from SMP0031711

Summary:
A triglyceride (TG, triacylglycerol, TAG, or triacylglyceride) is an ester derived from glycerol and three fatty acids. Triglycerides are the main constituents of body fat in humans and other animals, as well as vegetable fat. They are also present in the blood to enable the bidirectional transference of adipose fat and blood glucose from the liver, and are a major component of human skin oils (Wikipedia). De novo biosynthesis of triglycerides is also known as the phosphatidic acid pathway, and it is mainly associated with the liver and adipose tissue. All membrane-localized enzymes are coloured dark green in the image. First, dihydroxyacetone phosphate (or glycerone phosphate) from glycolysis is used by the cytosolic enzyme glycerol-3-phosphate dehydrogenase [NAD(+)] to synthesize sn-glycerol 3-phosphate. Second, the mitochondrial outer membrane enzyme glycerol-3-phosphate acyltransferase esterifies an acyl-group to the sn-1 position of sn-glycerol 3-phosphate to form 1-acyl-sn-glycerol 3-phosphate (lysophosphatidic acid or LPA). The next three steps are localized to the endoplasmic reticulum membrane. The enzyme 1-acyl-sn-glycerol-3-phosphate acyltransferase converts LPA into phosphatidic acid (1,2-diacyl-sn-glycerol 3-phosphate) by esterifying an acyl-group to the sn-2 position of the glycerol backbone. Next, magnesium-dependent phosphatidate phosphatase catalyzes the conversion of phosphatidic acid into diacylglycerol. Last, the enzyme diacylglycerol O-acyltransferase synthesizes triacylglycerol from diacylglycerol and a fatty acyl-CoA.

Proteins:
Diacylglycerol O-acyltransferase 1 (Dgat1, Q9Z2A7); Glycerol-3-phosphate acyltransferase 1, mitochondrial (Gpam, Q61586); Phosphatidate phosphatase LPIN1 (Lpin1, Q91ZP3); 1-acyl-sn-glycerol-3-phosphate acyltransferase beta (Agpat2, Q8K3K7); Glycerol-3-phosphate dehydrogenase [NAD(+)], cytoplasmic (Gpd1, P13707)

Metabolites:
Coenzyme A; DG(10:0/10:0/0:0); Decanoyl-CoA; Dihydroxyacetone phosphate; Glycerol 3-phosphate; Hydrogen Ion; Isoheptadecanoyl-CoA; LPA(10:0/0:0); NAD; NADH; PA(10:0/10:0); Phosphate; TG(10:0/10:0/i-17:0); Water

Reactions:
1. NADH + Dihydroxyacetone phosphate + Hydrogen Ion => NAD + Glycerol 3-phosphate; catalysed by Glycerol-3-phosphate dehydrogenase [NAD(+)], cytoplasmic (Gpd1)
2. Decanoyl-CoA + Glycerol 3-phosphate => Coenzyme A + LPA(10:0/0:0); catalysed by Glycerol-3-phosphate acyltransferase 1, mitochondrial (Gpam)
3. Transport: LPA(10:0/0:0) [Mitochondrial Outer Membrane] => LPA(10:0/0:0) [Endoplasmic Reticulum Membrane]
4. LPA(10:0/0:0) + Decanoyl-CoA => Coenzyme A + PA(10:0/10:0); catalysed by 1-acyl-sn-glycerol-3-phosphate acyltransferase beta (Agpat2)
5. Water + PA(10:0/10:0) => DG(10:0/10:0/0:0) + Phosphate; catalysed by Phosphatidate phosphatase LPIN1 (Lpin1)
6. DG(10:0/10:0/0:0) + Isoheptadecanoyl-CoA => Coenzyme A + TG(10:0/10:0/i-17:0); catalysed by Diacylglycerol O-acyltransferase 1 (Dgat1)

Linked pathways:
Glycolysis via Dihydroxyacetone phosphate

References:
PMID 8944226, PMID 3027100, PMID 3755721, PMID 3015943, PMID 11792863, PMID 11138012, PMID 16141072

Pathway: De Novo Triacylglycerol Biosynthesis TG(10:0/10:0/i-17:0) (SMP0101250, PW102290)